One subsystem of Mergem of Mus musculus translated to metanetx (mergem v1.1.0) (natJimenez/eukaryo_methods), a genome-scale metabolic model of an organism or community that the file does not name: 1757 reactions and 255 genes (part 5 of 11).
The model file names no subsystems; reactions are grouped by the subsystem or pathway that their identifiers have in BiGG, VMH, KEGG or MetaCyc, so a group may be only a fragment of its pathway.

- L-Alanine [cytoplasm] + L-Glutamine [extracellular] + Sodium [extracellular] → L-Alanine [extracellular] + L-Glutamine [cytoplasm] + Sodium [cytoplasm]. L-alanine/L-glutamine Na-dependent exchange (Gln-L in), encoded by 100763902.
- L-Alanine [extracellular] + Sodium [extracellular] + L-Serine [cytoplasm] → L-Alanine [cytoplasm] + Sodium [cytoplasm] + L-Serine [extracellular]. L-alanine/L-serine Na-dependent exchange (Ala-L in), encoded by (100689351) or (100763902).
- L-Alanine [cytoplasm] + Sodium [extracellular] + L-Serine [extracellular] → L-Alanine [extracellular] + Sodium [cytoplasm] + L-Serine [cytoplasm]. L-alanine/L-serine Na-dependent exchange (Ser-L in), encoded by (100689351) or (100763902).
- L-Alanine [extracellular] + Sodium [extracellular] → L-Alanine [cytoplasm] + Sodium [cytoplasm]. Alanine-Sodium symporter, encoded by (100689188) or (100772617) or (100751194) or (100689176) or (100769511) or (100769795) or (100771829) or (100762288 and 100772257) or (100762288 and 100772552).
- L-Alanine [extracellular] + L-Serine [cytoplasm] ⇌ L-Alanine [cytoplasm] + L-Serine [extracellular]. Amino Acid-Polyamine-Organocation (APC) TCDB:2.A.3.8.1, encoded by 100768667.
- L-Alanine [extracellular] + L-Methionine [cytoplasm] ⇌ L-Alanine [cytoplasm] + L-Methionine [extracellular]. Amino Acid-Polyamine-Organocation (APC) TCDB:2.A.3.8.1, encoded by 100768667.
- L-Alanine [extracellular] + L-Tryptophan [cytoplasm] ⇌ L-Alanine [cytoplasm] + L-Tryptophan [extracellular]. Amino Acid-Polyamine-Organocation (APC) TCDB:2.A.3.8.1, encoded by 100768667.
- L-Alanine [extracellular] + L-Phenylalanine [cytoplasm] ⇌ L-Alanine [cytoplasm] + L-Phenylalanine [extracellular]. Amino Acid-Polyamine-Organocation (APC) TCDB:2.A.3.8.1, encoded by 100768667.
- L-Alanine [extracellular] + L-Tyrosine [cytoplasm] ⇌ L-Alanine [cytoplasm] + L-Tyrosine [extracellular]. Amino Acid-Polyamine-Organocation (APC) TCDB:2.A.3.8.1, encoded by 100768667.
- L-Alanine [extracellular] + L-Cysteine [cytoplasm] ⇌ L-Alanine [cytoplasm] + L-Cysteine [extracellular]. Amino Acid-Polyamine-Organocation (APC) TCDB:2.A.3.8.1, encoded by 100768667.
- L-Alanine [extracellular] + L-Homoserine [cytoplasm] ⇌ L-Alanine [cytoplasm] + L-Homoserine [extracellular]. Amino Acid-Polyamine-Organocation (APC) TCDB:2.A.3.8.1, encoded by 100768667.
- L-Alanine [cytoplasm] + Glycine [extracellular] + Sodium [extracellular] → L-Alanine [extracellular] + Glycine [cytoplasm] + Sodium [cytoplasm]. Y+LAT2 Utilized transport, encoded by 100760403.
- L-Alanine [extracellular] + Glycine [cytoplasm] + Sodium [extracellular] → L-Alanine [cytoplasm] + Glycine [extracellular] + Sodium [cytoplasm]. Y+LAT2 Utilized transport, encoded by 100760403.
- L-Glutamine [cytoplasm] + Glycine [extracellular] + Sodium [extracellular] → L-Glutamine [extracellular] + Glycine [cytoplasm] + Sodium [cytoplasm]. Y+LAT2 Utilized transport, encoded by 100760403.
- L-Glutamine [extracellular] + Glycine [cytoplasm] + Sodium [extracellular] → L-Glutamine [cytoplasm] + Glycine [extracellular] + Sodium [cytoplasm]. Y+LAT2 Utilized transport, encoded by 100760403.
- Glycine [extracellular] + Sodium [extracellular] + L-Serine [cytoplasm] → Glycine [cytoplasm] + Sodium [cytoplasm] + L-Serine [extracellular]. Y+LAT2 Utilized transport, encoded by 100760403.
- Glycine [cytoplasm] + Sodium [extracellular] + L-Serine [extracellular] → Glycine [extracellular] + Sodium [cytoplasm] + L-Serine [cytoplasm]. Y+LAT2 Utilized transport, encoded by 100760403.
- Glycine [extracellular] + L-Methionine [cytoplasm] + Sodium [extracellular] → Glycine [cytoplasm] + L-Methionine [extracellular] + Sodium [cytoplasm]. Y+LAT2 Utilized transport, encoded by 100760403.
- Glycine [cytoplasm] + L-Methionine [extracellular] + Sodium [extracellular] → Glycine [extracellular] + L-Methionine [cytoplasm] + Sodium [cytoplasm]. Y+LAT2 Utilized transport, encoded by 100760403.
- Glycine [extracellular] + Sodium [extracellular] + L-Tryptophan [cytoplasm] → Glycine [cytoplasm] + Sodium [cytoplasm] + L-Tryptophan [extracellular]. Y+LAT2 Utilized transport, encoded by 100760403.
- Glycine [cytoplasm] + Sodium [extracellular] + L-Tryptophan [extracellular] → Glycine [extracellular] + Sodium [cytoplasm] + L-Tryptophan [cytoplasm]. Y+LAT2 Utilized transport, encoded by 100760403.
- Glycine [extracellular] + Sodium [extracellular] + L-Phenylalanine [cytoplasm] → Glycine [cytoplasm] + Sodium [cytoplasm] + L-Phenylalanine [extracellular]. Y+LAT2 Utilized transport, encoded by 100760403.
- Glycine [cytoplasm] + Sodium [extracellular] + L-Phenylalanine [extracellular] → Glycine [extracellular] + Sodium [cytoplasm] + L-Phenylalanine [cytoplasm]. Y+LAT2 Utilized transport, encoded by 100760403.
- Glycine [extracellular] + Sodium [extracellular] + L-Tyrosine [cytoplasm] → Glycine [cytoplasm] + Sodium [cytoplasm] + L-Tyrosine [extracellular]. Y+LAT2 Utilized transport, encoded by 100760403.
- Glycine [cytoplasm] + Sodium [extracellular] + L-Tyrosine [extracellular] → Glycine [extracellular] + Sodium [cytoplasm] + L-Tyrosine [cytoplasm]. Y+LAT2 Utilized transport, encoded by 100760403.
- L-Cysteine [cytoplasm] + Glycine [extracellular] + Sodium [extracellular] → L-Cysteine [extracellular] + Glycine [cytoplasm] + Sodium [cytoplasm]. Y+LAT2 Utilized transport, encoded by 100760403.
- L-Cysteine [extracellular] + Glycine [cytoplasm] + Sodium [extracellular] → L-Cysteine [cytoplasm] + Glycine [extracellular] + Sodium [cytoplasm]. Y+LAT2 Utilized transport, encoded by 100760403.
- Glycine [extracellular] + L-Homoserine [cytoplasm] + Sodium [extracellular] → Glycine [cytoplasm] + L-Homoserine [extracellular] + Sodium [cytoplasm]. Y+LAT2 Utilized transport, encoded by 100760403.
- Glycine [cytoplasm] + L-Homoserine [extracellular] + Sodium [extracellular] → Glycine [extracellular] + L-Homoserine [cytoplasm] + Sodium [cytoplasm]. Y+LAT2 Utilized transport, encoded by 100760403.
- Glycine [extracellular] + L-Lysine [cytoplasm] + Sodium [extracellular] → Glycine [cytoplasm] + L-Lysine [extracellular] + Sodium [cytoplasm]. Y+LAT2 Utilized transport, encoded by 100760403.
- Glycine [cytoplasm] + L-Lysine [extracellular] → Glycine [extracellular] + L-Lysine [cytoplasm]. Amino Acid-Polyamine-Organocation (APC) TCDB:2.A.3.8.15, encoded by 100759612.
- Glycine [extracellular] + Sodium [extracellular] + Ornithine [cytoplasm] → Glycine [cytoplasm] + Sodium [cytoplasm] + Ornithine [extracellular]. Y+LAT2 Utilized transport, encoded by 100760403.
- L-Arginine [extracellular] + Glycine [cytoplasm] → L-Arginine [cytoplasm] + Glycine [extracellular]. Amino Acid-Polyamine-Organocation (APC) TCDB:2.A.3.8.15, encoded by 100759612.
- L-Citrulline [cytoplasm] + Glycine [extracellular] + Sodium [extracellular] → L-Citrulline [extracellular] + Glycine [cytoplasm] + Sodium [cytoplasm]. Y+LAT2 Utilized transport, encoded by 100760403.
- Glycine [cytoplasm] + Ornithine [extracellular] → Glycine [extracellular] + Ornithine [cytoplasm]. Amino Acid-Polyamine-Organocation (APC) TCDB:2.A.3.8.15, encoded by 100759612.
- Glycine [extracellular] + H+ [cytoplasm] + Sodium [extracellular] ⇌ Glycine [cytoplasm] + H+ [extracellular] + Sodium [cytoplasm]. Transport of Glycine into the cell coupled with co-transport with Sodium and counter transport with proton by SNAT5 transporter., encoded by 100767098.
- Glycylsarcosine + H2O ⇌ Glycine + Sarcosine in the cytoplasm. Hydrolysis of glycylsarcosine for uptake, encoded by 100759190.
- Glycylproline + H2O ⇌ Glycine + L-Proline in the cytoplasm. Hydrolysis of Prolylglycine in the small intestine for cellular uptake (EC 3.4.13.18), encoded by 100770474.
- L-Citrulline [extracellular] + L-Proline [cytoplasm] → L-Citrulline [cytoplasm] + L-Proline [extracellular]. Amino Acid-Polyamine-Organocation (APC) TCDB:2.A.3.8.15, encoded by 100759612.
- L-Citrulline [cytoplasm] + Sodium [extracellular] + L-Proline [extracellular] → L-Citrulline [extracellular] + Sodium [cytoplasm] + L-Proline [cytoplasm]. Y+LAT2 Utilized transport, encoded by 100760403.
- 2 Sodium [extracellular] + L-Proline [extracellular] ⇌ 2 Sodium [cytoplasm] + L-Proline [cytoplasm]. PROt4 LPAREN 2 RPAREN r, encoded by 100764967.
- L-Aspartate [extracellular] + Sodium [extracellular] + L-Proline [cytoplasm] → L-Aspartate [cytoplasm] + Sodium [cytoplasm] + L-Proline [extracellular]. Aspartate intake by system ASCT-1 transporter, encoded by 100689351.
- Chloride [extracellular] + 2 Sodium [extracellular] + L-Proline [extracellular] → Chloride [cytoplasm] + 2 Sodium [cytoplasm] + L-Proline [cytoplasm]. Transport of L-Proline by the apical IMINO amino acid transporters in kidney and intestine, encoded by 100760123 and 100772257.
- L-Glutamate [extracellular] + Sodium [extracellular] + L-Proline [cytoplasm] → L-Glutamate [cytoplasm] + Sodium [cytoplasm] + L-Proline [extracellular]. Glutamate intake by system ASCT-1 transporter, encoded by 100689351.
- L-Proline [extracellular] ⇌ L-Proline [cytoplasm]. Transport of Proline via Pat4, encoded by 100752115.
- H+ [extracellular] + L-Proline [extracellular] ⇌ H+ [cytoplasm] + L-Proline [cytoplasm]. L proline reversible transport via proton symport, encoded by (100765800) or (100766093).
- Chloride [extracellular] + Sodium [extracellular] + L-Proline [extracellular] → Chloride [cytoplasm] + Sodium [cytoplasm] + L-Proline [cytoplasm]. HMR 9617, encoded by 100764967.
- 4-Aminobutanoate [extracellular] + Chloride [extracellular] + Sodium [extracellular] ⇌ 4-Aminobutanoate [cytoplasm] + Chloride [cytoplasm] + Sodium [cytoplasm]. GABA Transport by Bgt, encoded by 100752445.
- 4-Aminobutanoate [extracellular] + 2 Sodium [extracellular] ⇌ 4-Aminobutanoate [cytoplasm] + 2 Sodium [cytoplasm]. ABUTt4 LPAREN 2 RPAREN r, encoded by (100760370) or (100752493) or (100752749) or (100752445).
- 4-Aminobutanoate [cytoplasm] + ATP [cytoplasm] + H2O [cytoplasm] → 4-Aminobutanoate [extracellular] + ADP [cytoplasm] + H+ [cytoplasm] + Orthophosphate [cytoplasm]. GABA Secretion via Secretory Vesicle (ATP Driven), encoded by 100760747.
- 4-Aminobutanoate [extracellular] + H+ [extracellular] ⇌ 4-Aminobutanoate [cytoplasm] + H+ [cytoplasm]. 4 aminobutyrate reversible transport in via proton symport, encoded by 100766093.
- 4-Aminobutanoate [extracellular] + 2 Chloride [extracellular] + 3 Sodium [extracellular] → 4-Aminobutanoate [cytoplasm] + 2 Chloride [cytoplasm] + 3 Sodium [cytoplasm]. HMR 9604, encoded by 100752445.
- 2-Methylbutyrylglycine [cytoplasm] + Chloride [cytoplasm] + 3 Sodium [cytoplasm] ⇌ 2-Methylbutyrylglycine [extracellular] + Chloride [extracellular] + 3 Sodium [extracellular]. 2-Methylbutyrylglycine Transport, Extracellular, encoded by 100761450.
- Chloride [extracellular] + 2 Iodide [cytoplasm] → Chloride [cytoplasm] + 2 Iodide [extracellular]. Chloride transport via iodide countertransport, encoded by 100757917.
- Iodide [extracellular] ⇌ Iodide [cytoplasm]. Iodide uniport, encoded by 100773217.
- Iodide [extracellular] + 2 Sodium [extracellular] ⇌ Iodide [cytoplasm] + 2 Sodium [cytoplasm]. Na+ / iodide cotransport, encoded by 100753604.
- Iodide [extracellular] + Sodium [extracellular] → Iodide [cytoplasm] + Sodium [cytoplasm]. HMR 6989, encoded by 100753604.
- 3-Methylcrotonoylglycine [cytoplasm] + Chloride [cytoplasm] + 3 Sodium [cytoplasm] ⇌ 3-Methylcrotonoylglycine [extracellular] + Chloride [extracellular] + 3 Sodium [extracellular]. 3-Methyl-Crotonyl-Glycine Transport, Extracellular, encoded by 100761450.
- 2 Chloride [extracellular] + H2O [cytoplasm] → 2 Chloride [cytoplasm] + H2O [extracellular]. Chloride Transport via Hydroxide Antiport (2:1), encoded by 100760402.
- Isovalerylglycine [cytoplasm] + Chloride [cytoplasm] + 3 Sodium [cytoplasm] ⇌ Isovalerylglycine [extracellular] + Chloride [extracellular] + 3 Sodium [extracellular]. Isovalerylglycine Transport, Extracellular, encoded by 100761450.
- Chloride [extracellular] + Sodium [extracellular] → Chloride [cytoplasm] + Sodium [cytoplasm]. Na+-Cl- cotransport, encoded by 100758081.
- Chloride [extracellular] + Sodium [extracellular] + Taurine [extracellular] → Chloride [cytoplasm] + Sodium [cytoplasm] + Taurine [cytoplasm]. Neurotransmitter:Sodium Symporter (Nss) Tcdb:2.A.22.3.3, encoded by 100765478.
- 2 Sodium [extracellular] + Taurine [extracellular] ⇌ 2 Sodium [cytoplasm] + Taurine [cytoplasm]. TAURt4 LPAREN 2 RPAREN r, encoded by 100765478.
- Trans-4-Hydroxy-L-Proline [extracellular] + Chloride [extracellular] + 2 Sodium [extracellular] → Trans-4-Hydroxy-L-Proline [cytoplasm] + Chloride [cytoplasm] + 2 Sodium [cytoplasm]. Transport of L-OH-Proline by the apical IMINO amino acid transporters in kidney and intestine, encoded by 100760123 and 100772257.
- Trans-4-Hydroxy-L-Proline [cytoplasm] + L-Alanine [extracellular] + Sodium [extracellular] → Trans-4-Hydroxy-L-Proline [extracellular] + L-Alanine [cytoplasm] + Sodium [cytoplasm]. Exit of hydroxy-proline across the basolateral surface of enterocytes, encoded by 100689351.
- L-Alanine [cytoplasm] + L-Methionine [extracellular] + Sodium [extracellular] → L-Alanine [extracellular] + L-Methionine [cytoplasm] + Sodium [cytoplasm]. Y+LAT2 Utilized transport, encoded by 100760403.
- L-Alanine [extracellular] + L-Methionine [cytoplasm] + Sodium [extracellular] → L-Alanine [cytoplasm] + L-Methionine [extracellular] + Sodium [cytoplasm]. Y+LAT2 Utilized transport, encoded by 100760403.
- L-Alanine [cytoplasm] + Sodium [extracellular] + L-Tryptophan [extracellular] → L-Alanine [extracellular] + Sodium [cytoplasm] + L-Tryptophan [cytoplasm]. Y+LAT2 Utilized transport, encoded by 100760403.
- L-Alanine [extracellular] + Sodium [extracellular] + L-Tryptophan [cytoplasm] → L-Alanine [cytoplasm] + Sodium [cytoplasm] + L-Tryptophan [extracellular]. Y+LAT2 Utilized transport, encoded by 100760403.
- L-Alanine [cytoplasm] + Sodium [extracellular] + L-Phenylalanine [extracellular] → L-Alanine [extracellular] + Sodium [cytoplasm] + L-Phenylalanine [cytoplasm]. Y+LAT2 Utilized transport, encoded by 100760403.
- L-Alanine [extracellular] + Sodium [extracellular] + L-Phenylalanine [cytoplasm] → L-Alanine [cytoplasm] + Sodium [cytoplasm] + L-Phenylalanine [extracellular]. Y+LAT2 Utilized transport, encoded by 100760403.
- L-Alanine [cytoplasm] + Sodium [extracellular] + L-Tyrosine [extracellular] → L-Alanine [extracellular] + Sodium [cytoplasm] + L-Tyrosine [cytoplasm]. Y+LAT2 Utilized transport, encoded by 100760403.
- L-Alanine [extracellular] + Sodium [extracellular] + L-Tyrosine [cytoplasm] → L-Alanine [cytoplasm] + Sodium [cytoplasm] + L-Tyrosine [extracellular]. Y+LAT2 Utilized transport, encoded by 100760403.
- L-Alanine [cytoplasm] + L-Homoserine [extracellular] + Sodium [extracellular] → L-Alanine [extracellular] + L-Homoserine [cytoplasm] + Sodium [cytoplasm]. Y+LAT2 Utilized transport, encoded by 100760403.
- L-Alanine [extracellular] + L-Homoserine [cytoplasm] + Sodium [extracellular] → L-Alanine [cytoplasm] + L-Homoserine [extracellular] + Sodium [cytoplasm]. Y+LAT2 Utilized transport, encoded by 100760403.
- L-Alanine [cytoplasm] + L-Lysine [extracellular] → L-Alanine [extracellular] + L-Lysine [cytoplasm]. Amino Acid-Polyamine-Organocation (APC) TCDB:2.A.3.8.15, encoded by 100759612.
- L-Alanine [extracellular] + L-Lysine [cytoplasm] + Sodium [extracellular] → L-Alanine [cytoplasm] + L-Lysine [extracellular] + Sodium [cytoplasm]. Y+LAT2 Utilized transport, encoded by 100760403.
- L-Alanine [cytoplasm] + L-Arginine [extracellular] → L-Alanine [extracellular] + L-Arginine [cytoplasm]. Amino Acid-Polyamine-Organocation (APC) TCDB:2.A.3.8.15, encoded by 100759612.
- L-Alanine [extracellular] + L-Arginine [cytoplasm] + Sodium [extracellular] → L-Alanine [cytoplasm] + L-Arginine [extracellular] + Sodium [cytoplasm]. Y+LAT2 Utilized transport, encoded by 100760403.
- D-Alanyl-D-Alanine + H2O ⇌ 2 L-Alanine in the cytoplasm. Hydrolysis of Alanylalanine, encoded by (100761203) or (100760626).
- L-Alanine [cytoplasm] + L-Cystine [extracellular] → L-Alanine [extracellular] + L-Cystine [cytoplasm]. Transport of L-Cystine into the cell in exchange for L-Alanine by b0,+AT transporter at the apical surfaces of the membranes of small intestine and renal cells., encoded by 100765887 and 100759612.
- L-Alanine [extracellular] + Sodium [extracellular] + Ornithine [cytoplasm] → L-Alanine [cytoplasm] + Sodium [cytoplasm] + Ornithine [extracellular]. Y+LAT2 Utilized transport, encoded by 100760403.
- L-Alanine [cytoplasm] + Ornithine [extracellular] → L-Alanine [extracellular] + Ornithine [cytoplasm]. Transport of L-Ornithine into the cell in exchange for L-Alanine by b0,+AT transporter at the apical surfaces of the membranes of small intestine and renal cells., encoded by 100765887 and 100759612.
- L-Alanine [extracellular] + L-Citrulline [cytoplasm] + Sodium [extracellular] → L-Alanine [cytoplasm] + L-Citrulline [extracellular] + Sodium [cytoplasm]. Y+LAT2 Utilized transport, encoded by 100760403.
- L-Alanine [extracellular] ⇌ L-Alanine [cytoplasm]. Transport of Alanine via Pat4, encoded by 100752115.
- L-Alanine [extracellular] + H+ [extracellular] ⇌ L-Alanine [cytoplasm] + H+ [cytoplasm]. L alanine reversible transport via proton symport, encoded by (100765800) or (100766093).
- L-Citrulline [extracellular] + L-Glutamine [cytoplasm] → L-Citrulline [cytoplasm] + L-Glutamine [extracellular]. Amino Acid-Polyamine-Organocation (APC) TCDB:2.A.3.8.15, encoded by 100759612.
- L-Cysteine [extracellular] + L-Glutamine [cytoplasm] ⇌ L-Cysteine [cytoplasm] + L-Glutamine [extracellular]. L-cysteine/L-glutamine reversible exchanger, encoded by (100689315 and 100769905) or (100689315 and 100768667).
- L-Cysteine [cytoplasm] + L-Glutamine [extracellular] + Sodium [extracellular] → L-Cysteine [extracellular] + L-Glutamine [cytoplasm] + Sodium [cytoplasm]. L-cysteine/L-glutamine Na-dependent exchange (Gln-L in), encoded by 100763902.
- L-Cysteine [extracellular] + L-Glutamine [cytoplasm] + Sodium [extracellular] → L-Cysteine [cytoplasm] + L-Glutamine [extracellular] + Sodium [cytoplasm]. L-cysteine/L-glutamine Na-dependent exchange (Cys-L in), encoded by 100763902.
- L-Glutamine [extracellular] + Sodium [extracellular] + L-Serine [cytoplasm] → L-Glutamine [cytoplasm] + Sodium [cytoplasm] + L-Serine [extracellular]. L-serine/L-glutamine Na-dependent exchange (Gln-L in), encoded by 100763902.
- L-Glutamine [extracellular] + H+ [cytoplasm] + 2 Sodium [extracellular] ⇌ L-Glutamine [cytoplasm] + H+ [extracellular] + 2 Sodium [cytoplasm]. Glutamine transport (Na, H coupled), encoded by (100767098) or (100754504).
- L-Glutamine [cytoplasm] + D-Serine [extracellular] ⇌ L-Glutamine [extracellular] + D-Serine [cytoplasm]. D-Serine/Glutamine reversible exchange, encoded by 100689315 and 100769905.
- L-Glutamine [cytoplasm] + L-Serine [extracellular] ⇌ L-Glutamine [extracellular] + L-Serine [cytoplasm]. L-Serine/Glutamine reversible exchange, encoded by 100689315 and 100769905.
- L-Glutamine [extracellular] + L-Methionine [cytoplasm] ⇌ L-Glutamine [cytoplasm] + L-Methionine [extracellular]. Amino Acid-Polyamine-Organocation (APC) TCDB:2.A.3.8.1, encoded by 100768667.
- L-Glutamine [cytoplasm] + Sodium [extracellular] + L-Serine [extracellular] → L-Glutamine [extracellular] + Sodium [cytoplasm] + L-Serine [cytoplasm]. L-serine/L-glutamine Na-dependent exchange (Ser-L in), encoded by 100763902.
- L-Glutamine [extracellular] + L-Tryptophan [cytoplasm] ⇌ L-Glutamine [cytoplasm] + L-Tryptophan [extracellular]. Amino Acid-Polyamine-Organocation (APC) TCDB:2.A.3.8.1, encoded by 100768667.
- L-Glutamine [extracellular] + L-Phenylalanine [cytoplasm] ⇌ L-Glutamine [cytoplasm] + L-Phenylalanine [extracellular]. Amino Acid-Polyamine-Organocation (APC) TCDB:2.A.3.8.1, encoded by 100768667.
- L-Glutamine [extracellular] + L-Tyrosine [cytoplasm] ⇌ L-Glutamine [cytoplasm] + L-Tyrosine [extracellular]. Amino Acid-Polyamine-Organocation (APC) TCDB:2.A.3.8.1, encoded by 100768667.
- L-Glutamine [extracellular] + L-Homoserine [cytoplasm] ⇌ L-Glutamine [cytoplasm] + L-Homoserine [extracellular]. Amino Acid-Polyamine-Organocation (APC) TCDB:2.A.3.8.1, encoded by 100768667.
- L-Homoserine [extracellular] + Sodium [extracellular] → L-Homoserine [cytoplasm] + Sodium [cytoplasm]. L-homoserine via sodium symport, encoded by (100689176) or (100771829) or (100772617).
- L-Homoserine [cytoplasm] + L-Serine [extracellular] ⇌ L-Homoserine [extracellular] + L-Serine [cytoplasm]. Amino Acid-Polyamine-Organocation (APC) TCDB:2.A.3.8.1, encoded by 100768667.
- L-Homoserine [cytoplasm] + L-Methionine [extracellular] ⇌ L-Homoserine [extracellular] + L-Methionine [cytoplasm]. Amino Acid-Polyamine-Organocation (APC) TCDB:2.A.3.8.1, encoded by 100768667.
- L-Homoserine [cytoplasm] + L-Tryptophan [extracellular] ⇌ L-Homoserine [extracellular] + L-Tryptophan [cytoplasm]. Amino Acid-Polyamine-Organocation (APC) TCDB:2.A.3.8.1, encoded by 100768667.
- L-Homoserine [cytoplasm] + L-Phenylalanine [extracellular] ⇌ L-Homoserine [extracellular] + L-Phenylalanine [cytoplasm]. Amino Acid-Polyamine-Organocation (APC) TCDB:2.A.3.8.1, encoded by 100768667.
- L-Homoserine [cytoplasm] + L-Tyrosine [extracellular] ⇌ L-Homoserine [extracellular] + L-Tyrosine [cytoplasm]. Amino Acid-Polyamine-Organocation (APC) TCDB:2.A.3.8.1, encoded by 100768667.
- L-Cysteine [extracellular] + L-Homoserine [cytoplasm] ⇌ L-Cysteine [cytoplasm] + L-Homoserine [extracellular]. Amino Acid-Polyamine-Organocation (APC) TCDB:2.A.3.8.1, encoded by 100768667.
- L-Glutamine [cytoplasm] + L-Homoserine [extracellular] + Sodium [extracellular] → L-Glutamine [extracellular] + L-Homoserine [cytoplasm] + Sodium [cytoplasm]. Y+LAT2 Utilized transport, encoded by 100760403.
- L-Glutamine [extracellular] + L-Homoserine [cytoplasm] + Sodium [extracellular] → L-Glutamine [cytoplasm] + L-Homoserine [extracellular] + Sodium [cytoplasm]. Y+LAT2 Utilized transport, encoded by 100760403.
- L-Homoserine [extracellular] + Sodium [extracellular] + L-Serine [cytoplasm] → L-Homoserine [cytoplasm] + Sodium [cytoplasm] + L-Serine [extracellular]. Y+LAT2 Utilized transport, encoded by 100760403.
- L-Homoserine [cytoplasm] + Sodium [extracellular] + L-Serine [extracellular] → L-Homoserine [extracellular] + Sodium [cytoplasm] + L-Serine [cytoplasm]. Y+LAT2 Utilized transport, encoded by 100760403.
- L-Homoserine [extracellular] + L-Methionine [cytoplasm] + Sodium [extracellular] → L-Homoserine [cytoplasm] + L-Methionine [extracellular] + Sodium [cytoplasm]. Y+LAT2 Utilized transport, encoded by 100760403.
- L-Homoserine [cytoplasm] + L-Methionine [extracellular] + Sodium [extracellular] → L-Homoserine [extracellular] + L-Methionine [cytoplasm] + Sodium [cytoplasm]. Y+LAT2 Utilized transport, encoded by 100760403.
- L-Homoserine [extracellular] + Sodium [extracellular] + L-Tryptophan [cytoplasm] → L-Homoserine [cytoplasm] + Sodium [cytoplasm] + L-Tryptophan [extracellular]. Y+LAT2 Utilized transport, encoded by 100760403.
- L-Homoserine [cytoplasm] + Sodium [extracellular] + L-Tryptophan [extracellular] → L-Homoserine [extracellular] + Sodium [cytoplasm] + L-Tryptophan [cytoplasm]. Y+LAT2 Utilized transport, encoded by 100760403.
- L-Homoserine [extracellular] + Sodium [extracellular] + L-Phenylalanine [cytoplasm] → L-Homoserine [cytoplasm] + Sodium [cytoplasm] + L-Phenylalanine [extracellular]. Y+LAT2 Utilized transport, encoded by 100760403.
- L-Homoserine [cytoplasm] + Sodium [extracellular] + L-Phenylalanine [extracellular] → L-Homoserine [extracellular] + Sodium [cytoplasm] + L-Phenylalanine [cytoplasm]. Y+LAT2 Utilized transport, encoded by 100760403.
- L-Homoserine [extracellular] + Sodium [extracellular] + L-Tyrosine [cytoplasm] → L-Homoserine [cytoplasm] + Sodium [cytoplasm] + L-Tyrosine [extracellular]. Y+LAT2 Utilized transport, encoded by 100760403.
- L-Homoserine [cytoplasm] + Sodium [extracellular] + L-Tyrosine [extracellular] → L-Homoserine [extracellular] + Sodium [cytoplasm] + L-Tyrosine [cytoplasm]. Y+LAT2 Utilized transport, encoded by 100760403.
- L-Cysteine [cytoplasm] + L-Homoserine [extracellular] + Sodium [extracellular] → L-Cysteine [extracellular] + L-Homoserine [cytoplasm] + Sodium [cytoplasm]. Y+LAT2 Utilized transport, encoded by 100760403.
- L-Cysteine [extracellular] + L-Homoserine [cytoplasm] + Sodium [extracellular] → L-Cysteine [cytoplasm] + L-Homoserine [extracellular] + Sodium [cytoplasm]. Y+LAT2 Utilized transport, encoded by 100760403.
- L-Homoserine [extracellular] + L-Isoleucine [cytoplasm] + Sodium [extracellular] → L-Homoserine [cytoplasm] + L-Isoleucine [extracellular] + Sodium [cytoplasm]. Y+LAT2 Utilized transport, encoded by 100760403.
- L-Homoserine [cytoplasm] + L-Isoleucine [extracellular] + Sodium [extracellular] → L-Homoserine [extracellular] + L-Isoleucine [cytoplasm] + Sodium [cytoplasm]. Y+LAT2 Utilized transport, encoded by 100760403.
- L-Isoleucine [cytoplasm] + L-Lysine [extracellular] → L-Isoleucine [extracellular] + L-Lysine [cytoplasm]. Amino Acid-Polyamine-Organocation (APC) TCDB:2.A.3.8.15, encoded by 100759612.
- L-Isoleucine [extracellular] + L-Lysine [cytoplasm] + Sodium [extracellular] → L-Isoleucine [cytoplasm] + L-Lysine [extracellular] + Sodium [cytoplasm]. Y+LAT2 Utilized transport, encoded by 100760403.
- L-Arginine [extracellular] + L-Isoleucine [cytoplasm] → L-Arginine [cytoplasm] + L-Isoleucine [extracellular]. Amino Acid-Polyamine-Organocation (APC) TCDB:2.A.3.8.15, encoded by 100759612.
- L-Arginine [cytoplasm] + L-Isoleucine [extracellular] + Sodium [extracellular] → L-Arginine [extracellular] + L-Isoleucine [cytoplasm] + Sodium [cytoplasm]. Y+LAT2 Utilized transport, encoded by 100760403.
- L-Isoleucine [cytoplasm] + Ornithine [extracellular] → L-Isoleucine [extracellular] + Ornithine [cytoplasm]. Amino Acid-Polyamine-Organocation (APC) TCDB:2.A.3.8.15, encoded by 100759612.
- L-Isoleucine [extracellular] + Sodium [extracellular] + Ornithine [cytoplasm] → L-Isoleucine [cytoplasm] + Sodium [cytoplasm] + Ornithine [extracellular]. Y+LAT2 Utilized transport, encoded by 100760403.
- L-Citrulline [extracellular] + L-Isoleucine [cytoplasm] → L-Citrulline [cytoplasm] + L-Isoleucine [extracellular]. Amino Acid-Polyamine-Organocation (APC) TCDB:2.A.3.8.15, encoded by 100759612.
- L-Citrulline [cytoplasm] + L-Isoleucine [extracellular] + Sodium [extracellular] → L-Citrulline [extracellular] + L-Isoleucine [cytoplasm] + Sodium [cytoplasm]. Y+LAT2 Utilized transport, encoded by 100760403.
- L-Citrulline [extracellular] + L-Serine [cytoplasm] → L-Citrulline [cytoplasm] + L-Serine [extracellular]. Amino Acid-Polyamine-Organocation (APC) TCDB:2.A.3.8.15, encoded by 100759612.
- L-Citrulline [cytoplasm] + L-Glutamine [extracellular] + Sodium [extracellular] → L-Citrulline [extracellular] + L-Glutamine [cytoplasm] + Sodium [cytoplasm]. Y+LAT2 Utilized transport, encoded by 100760403.
- L-Glutamine [cytoplasm] + L-Methionine [extracellular] + Sodium [extracellular] → L-Glutamine [extracellular] + L-Methionine [cytoplasm] + Sodium [cytoplasm]. Y+LAT2 Utilized transport, encoded by 100760403.
- L-Glutamine [extracellular] + L-Methionine [cytoplasm] + Sodium [extracellular] → L-Glutamine [cytoplasm] + L-Methionine [extracellular] + Sodium [cytoplasm]. Y+LAT2 Utilized transport, encoded by 100760403.
- L-Glutamine [cytoplasm] + Sodium [extracellular] + L-Tryptophan [extracellular] → L-Glutamine [extracellular] + Sodium [cytoplasm] + L-Tryptophan [cytoplasm]. Y+LAT2 Utilized transport, encoded by 100760403.
- L-Glutamine [extracellular] + Sodium [extracellular] + L-Tryptophan [cytoplasm] → L-Glutamine [cytoplasm] + Sodium [cytoplasm] + L-Tryptophan [extracellular]. Y+LAT2 Utilized transport, encoded by 100760403.
- L-Glutamine [cytoplasm] + Sodium [extracellular] + L-Phenylalanine [extracellular] → L-Glutamine [extracellular] + Sodium [cytoplasm] + L-Phenylalanine [cytoplasm]. Y+LAT2 Utilized transport, encoded by 100760403.
- L-Glutamine [extracellular] + Sodium [extracellular] + L-Phenylalanine [cytoplasm] → L-Glutamine [cytoplasm] + Sodium [cytoplasm] + L-Phenylalanine [extracellular]. Y+LAT2 Utilized transport, encoded by 100760403.
- L-Glutamine [cytoplasm] + Sodium [extracellular] + L-Tyrosine [extracellular] → L-Glutamine [extracellular] + Sodium [cytoplasm] + L-Tyrosine [cytoplasm]. Y+LAT2 Utilized transport, encoded by 100760403.
- L-Glutamine [extracellular] + Sodium [extracellular] + L-Tyrosine [cytoplasm] → L-Glutamine [cytoplasm] + Sodium [cytoplasm] + L-Tyrosine [extracellular]. Y+LAT2 Utilized transport, encoded by 100760403.
- L-Glutamine [cytoplasm] + L-Lysine [extracellular] → L-Glutamine [extracellular] + L-Lysine [cytoplasm]. Amino Acid-Polyamine-Organocation (APC) TCDB:2.A.3.8.15, encoded by 100759612.
- L-Glutamine [extracellular] + L-Lysine [cytoplasm] + Sodium [extracellular] → L-Glutamine [cytoplasm] + L-Lysine [extracellular] + Sodium [cytoplasm]. Y+LAT2 Utilized transport, encoded by 100760403.
- L-Arginine [extracellular] + L-Glutamine [cytoplasm] → L-Arginine [cytoplasm] + L-Glutamine [extracellular]. Amino Acid-Polyamine-Organocation (APC) TCDB:2.A.3.8.15, encoded by 100759612.
- L-Arginine [cytoplasm] + L-Glutamine [extracellular] + Sodium [extracellular] → L-Arginine [extracellular] + L-Glutamine [cytoplasm] + Sodium [cytoplasm]. Y+LAT2 Utilized transport, encoded by 100760403.
- L-Glutamine [cytoplasm] + Ornithine [extracellular] → L-Glutamine [extracellular] + Ornithine [cytoplasm]. Amino Acid-Polyamine-Organocation (APC) TCDB:2.A.3.8.15, encoded by 100759612.
- L-Glutamine [extracellular] + Sodium [extracellular] + Ornithine [cytoplasm] → L-Glutamine [cytoplasm] + Sodium [cytoplasm] + Ornithine [extracellular]. Y+LAT2 Utilized transport, encoded by 100760403.
- L-Glutamine [extracellular] ⇌ L-Glutamine [cytoplasm]. L-glutamine transport via diffusion, encoded by 100757617.
- Ornithine [extracellular] → Ornithine [cytoplasm]. Ornithine transport via diffusion, encoded by (100772617) or (100689176) or (100771829).
- L-Lysine [extracellular] + Ornithine [cytoplasm] ⇌ L-Lysine [cytoplasm] + Ornithine [extracellular]. Y+LAT2 Utilized transport, encoded by 100760403.
- Ornithine [extracellular] + L-Serine [cytoplasm] → Ornithine [cytoplasm] + L-Serine [extracellular]. Amino Acid-Polyamine-Organocation (APC) TCDB:2.A.3.8.15, encoded by 100759612.
- L-Cysteine [cytoplasm] + Sodium [extracellular] + L-Serine [extracellular] → L-Cysteine [extracellular] + Sodium [cytoplasm] + L-Serine [cytoplasm]. L-serine/L-cysteine Na-dependent exchange (Ser-L in), encoded by (100689351) or (100763902).
- L-Cysteine [extracellular] + Sodium [extracellular] + L-Serine [cytoplasm] → L-Cysteine [cytoplasm] + Sodium [cytoplasm] + L-Serine [extracellular]. L-serine/L-cysteine Na-dependent exchange (Cys-L in), encoded by (100689351) or (100763902).
- L-Lysine [cytoplasm] + Sodium [extracellular] + L-Serine [extracellular] → L-Lysine [extracellular] + Sodium [cytoplasm] + L-Serine [cytoplasm]. Serine/Lysine Na-dependent exchange (Ser in), encoded by 100768258 and 100765887.
- L-Cystine [extracellular] + L-Serine [cytoplasm] → L-Cystine [cytoplasm] + L-Serine [extracellular]. L-cystine/glycine exchanger (cystine in), encoded by 100759612 and 100765887.
- Sodium [extracellular] + L-Serine [extracellular] → Sodium [cytoplasm] + L-Serine [cytoplasm]. L-serine via sodium symport, encoded by (100769511) or (100751194) or (100689188) or (100769795) or (100762288 and 100772257) or (100762288 and 100772552).
- H+ [cytoplasm] + 2 Sodium [extracellular] + L-Serine [extracellular] ⇌ H+ [extracellular] + 2 Sodium [cytoplasm] + L-Serine [cytoplasm]. Serine transport (Na, H coupled), encoded by 100767098.
- L-Methionine [cytoplasm] + L-Serine [extracellular] ⇌ L-Methionine [extracellular] + L-Serine [cytoplasm]. Amino Acid-Polyamine-Organocation (APC) TCDB:2.A.3.8.1, encoded by 100768667.
- L-Serine [extracellular] + L-Tryptophan [cytoplasm] ⇌ L-Serine [cytoplasm] + L-Tryptophan [extracellular]. Amino Acid-Polyamine-Organocation (APC) TCDB:2.A.3.8.1, encoded by 100768667.
- L-Phenylalanine [cytoplasm] + L-Serine [extracellular] ⇌ L-Phenylalanine [extracellular] + L-Serine [cytoplasm]. Amino Acid-Polyamine-Organocation (APC) TCDB:2.A.3.8.1, encoded by 100768667.
- L-Serine [extracellular] + L-Tyrosine [cytoplasm] ⇌ L-Serine [cytoplasm] + L-Tyrosine [extracellular]. Amino Acid-Polyamine-Organocation (APC) TCDB:2.A.3.8.1, encoded by 100768667.
- L-Cysteine [cytoplasm] + L-Serine [extracellular] ⇌ L-Cysteine [extracellular] + L-Serine [cytoplasm]. Amino Acid-Polyamine-Organocation (APC) TCDB:2.A.3.8.1, encoded by 100768667.
- L-Methionine [extracellular] + Sodium [extracellular] + L-Serine [cytoplasm] → L-Methionine [cytoplasm] + Sodium [cytoplasm] + L-Serine [extracellular]. Y+LAT2 Utilized transport, encoded by 100760403.
- L-Methionine [cytoplasm] + Sodium [extracellular] + L-Serine [extracellular] → L-Methionine [extracellular] + Sodium [cytoplasm] + L-Serine [cytoplasm]. Y+LAT2 Utilized transport, encoded by 100760403.
- Sodium [extracellular] + L-Serine [cytoplasm] + L-Tryptophan [extracellular] → Sodium [cytoplasm] + L-Serine [extracellular] + L-Tryptophan [cytoplasm]. Y+LAT2 Utilized transport, encoded by 100760403.
- Sodium [extracellular] + L-Serine [extracellular] + L-Tryptophan [cytoplasm] → Sodium [cytoplasm] + L-Serine [cytoplasm] + L-Tryptophan [extracellular]. Y+LAT2 Utilized transport, encoded by 100760403.
- Sodium [extracellular] + L-Phenylalanine [extracellular] + L-Serine [cytoplasm] → Sodium [cytoplasm] + L-Phenylalanine [cytoplasm] + L-Serine [extracellular]. Y+LAT2 Utilized transport, encoded by 100760403.
- Sodium [extracellular] + L-Phenylalanine [cytoplasm] + L-Serine [extracellular] → Sodium [cytoplasm] + L-Phenylalanine [extracellular] + L-Serine [cytoplasm]. Y+LAT2 Utilized transport, encoded by 100760403.
- Sodium [extracellular] + L-Serine [cytoplasm] + L-Tyrosine [extracellular] → Sodium [cytoplasm] + L-Serine [extracellular] + L-Tyrosine [cytoplasm]. Y+LAT2 Utilized transport, encoded by 100760403.
- Sodium [extracellular] + L-Serine [extracellular] + L-Tyrosine [cytoplasm] → Sodium [cytoplasm] + L-Serine [cytoplasm] + L-Tyrosine [extracellular]. Y+LAT2 Utilized transport, encoded by 100760403.
- L-Lysine [extracellular] + L-Serine [cytoplasm] → L-Lysine [cytoplasm] + L-Serine [extracellular]. Amino Acid-Polyamine-Organocation (APC) TCDB:2.A.3.8.15, encoded by 100759612.
- L-Arginine [cytoplasm] + Sodium [extracellular] + L-Serine [extracellular] → L-Arginine [extracellular] + Sodium [cytoplasm] + L-Serine [cytoplasm]. Y+LAT2 Utilized transport, encoded by 100760403.
- L-Arginine [extracellular] + Sodium [extracellular] → L-Arginine [cytoplasm] + Sodium [cytoplasm]. L-arginine transport in via sodium symport, encoded by 100751194.
- L-Arginine [cytoplasm] + L-Methionine [extracellular] + Sodium [extracellular] → L-Arginine [extracellular] + L-Methionine [cytoplasm] + Sodium [cytoplasm]. Y+LAT2 Utilized transport, encoded by 100760403.
- L-Arginine [extracellular] + L-Serine [cytoplasm] → L-Arginine [cytoplasm] + L-Serine [extracellular]. Amino Acid-Polyamine-Organocation (APC) TCDB:2.A.3.8.15, encoded by 100759612.
- L-Arginine [cytoplasm] + Sodium [extracellular] + L-Tryptophan [extracellular] → L-Arginine [extracellular] + Sodium [cytoplasm] + L-Tryptophan [cytoplasm]. Y+LAT2 Utilized transport, encoded by 100760403.
- L-Arginine [extracellular] + L-Methionine [cytoplasm] → L-Arginine [cytoplasm] + L-Methionine [extracellular]. Amino Acid-Polyamine-Organocation (APC) TCDB:2.A.3.8.15, encoded by 100759612.

Subsystem: Transport, extracellular